Methanospirillum_hungatei_JF-1 (thepanlab/ProStoichiometric): genome-scale metabolic model of Methanospirillum hungatei
File Methanospirillum_hungatei_JF-1.xml in the GitHub repository thepanlab/ProStoichiometric.

The model has 1000 reactions, 748 metabolites and 407 genes. Metabolites by compartment: cytosol 514, extracellular space 124, periplasm 110.
The model file names no subsystems; reactions are grouped by the subsystem or pathway that their identifiers have in BiGG, VMH, KEGG or MetaCyc, so a group may be only a fragment of its pathway.

Subsystems (reactions, genes):
- Reactions with no subsystem: 136, 7
- Transport, Inner Membrane: 94, 44
- Cofactor and Prosthetic Group Biosynthesis: 66, 46
- Transport: 63, 70
- Nucleotide Salvage Pathway: 55, 26
- Transport, Outer Membrane Porin: 35, 1
- Alternate Carbon Metabolism: 31, 13
- Cell Envelope Biosynthesis: 29, 9
- Purine and Pyrimidine Biosynthesis: 25, 25
- Glycerophospholipid metabolism: 24, 0
- Transport, extracellular: 22, 10
- Inorganic Ion Transport and Metabolism: 18, 23
- Arginine and proline metabolism: 17, 16
- Valine, leucine, and isoleucine metabolism: 17, 14
- Tyrosine, Tryptophan, and Phenylalanine Metabolism: 17, 18
- Glycolysis / Gluconeogenesis: 16, 21
- Transport, Outer Membrane: 13, 0
- Threonine and Lysine Metabolism: 13, 12
- Oxidative Phosphorylation: 13, 14
- Methionine Metabolism: 11, 7
- Amino Acid Metabolism: 10, 6
- ATP-driven transport: 10, 5
- Cysteine Metabolism: 9, 9
- Histidine metabolism: 9, 11
- Pyruvate metabolism: 7, 6
- Glycine and Serine Metabolism: 7, 5
- Citric Acid Cycle: 7, 8
- Exchange and demand reactions: 7, 0
- Butanoate metabolism: 6, 4
- Nitrogen metabolism: 6, 4
- Fatty Acid Metabolism: 6, 0
- Glutamate metabolism: 6, 6
- Metabolite Repair: 6, 1
- Pentose phosphate pathway: 6, 2
- PHAs Metabolism: 6, 0
- Murein Recycling: 5, 3
- Transport of unknown mechanism: 5, 0
- Fructose and mannose metabolism: 5, 3
- Membrane Lipid Metabolism: 5, 1
- Alanine and Aspartate Metabolism: 5, 6
- Pyrimidine metabolism: 5, 4
- Folate Metabolism: 5, 2
- Vitamins and Cofactor Biosynthesis: 4, 2
- Methylglyoxal Metabolism: 4, 3
- Fatty Acid Degradation: 4, 2
- Purine metabolism: 4, 2
- Nucleotide Metabolism: 4, 1
- Sterol Biosynthesis: 4, 2
- Iron uptake and metabolism: 4, 1
- Anaplerotic Reactions: 4, 4
- Cofactor and Prosthetic Group Metabolism: 4, 4
- Central Metabolism: 3, 2
- Carbohydrate Metabolism: 3, 3
- Riboflavin metabolism: 3, 1
- Propanoate metabolism: 3, 2
- Phenylalanine, tyrosine and tryptophan biosynthesis: 3, 4
- Oxidoreduction of electron transfer metabolites: 3, 3
- Galactose metabolism: 3, 1
- Amino acids and related molecules: 3, 2
- Fatty acid activation: 3, 2
- PEP-dependent transporter: 3, 0
- NAD Metabolism: 3, 2
- Alanine, aspartate and glutamate metabolism: 2, 0
- Selenoamino acid metabolism: 2, 3
- Nucleotides and nucleic acids: 2, 1
- Thiamine metabolism: 2, 3
- Starch and sucrose metabolism: 2, 1
- Aromatic Compound degradation: 2, 0
- ROS Detoxification: 2, 2
- Secondary transporters: 2, 1
- Nucleotides: 2, 1
- Pyrimidine catabolism: 2, 0
- Transport, solvent extrusion: 2, 2
- Cholesterol metabolism: 2, 3
- Carbohydrates and related molecules: 2, 1
- Glyoxylate and dicarboxylate metabolism: 2, 0
- Amino acid metabolism: Valine, Leucine and Isoleucine biosynthesis: 2, 1
- Fatty acid synthesis: 2, 1
- Channel-type facilitator: 2, 1
- Biomass and maintenance functions: 2, 3
- Energy Production and Conversion: 2, 2
- Stickland Reaction: 2, 0
- Aminosugar metabolism: 2, 2
- Pantothenate and CoA biosynthesis: 1, 0
- 2PG transport: 1, 0
- PHB byosynthesis: 1, 0
- Alternate Carbon, Butanediol Metabolism: 1, 2
- Vitamins & Cofactor Biosynthesis: 1, 1
- beta-Alanine metabolism: 1, 0
- Nicotinate and nicotinamide metabolism: 1, 1
- Cell Envelope Biosynthesis, Cellulose Metabolism: 1, 0
- Methane metabolism: 1, 4
- Sulfur metabolism: 1, 0
- Lysine degradation: 1, 0
- Vitamin B12 and protoheme metabolism: 1, 0
- Lysine metabolism: 1, 1
- Calvin cycle/Pentose phosphate pathway: 1, 0
- Hydrogen production: 1, 1
- Nitrite metabolism: 1, 1
- Sulfite metabolism: 1, 0
- Polyprenyl Metabolism: 1, 0
- Lipids: 1, 1
- Fatty acid elongation: 1, 1
- Inositol phosphate metabolism: 1, 0
- Other: 1, 0
- Membrane bioenergetics: 1, 0
- Valine, leucine and isoleucine degradation: 1, 0
- TCA cycle: 1, 2
- Translation: 1, 0
- Sulfur Cysteine and methionine metabolism: 1, 0
- Thiamin Biosynthesis: 1, 0
- Nucleotide interconversion: 1, 0
- Tryptophan metabolism: 1, 3
- Amino sugar and nucleotide sugar metabolism: 1, 0

Biomass reaction Biomass reaction: 0.000223 10-Formyltetrahydrofolate + 0.513689 L-Alanine + 0.000223 S-Adenosyl-L-methionine + 0.295792 L-Arginine + 0.241055 L-Asparagine + 0.241055 L-Aspartate + 54.1248 ATP + 0.005205 Calcium + 0.005205 Chloride + 0.000576 Coenzyme A + 0.0001 Co2+ + 0.133508 CTP + 0.000709 Copper + 0.09158 L-Cysteine + 0.026166 DATP + 0.027017 DCTP + 0.027017 DGTP + 0.026166 DTTP + 0.000223 Flavin adenine dinucleotide oxidized + 0.006715 Fe2+ + 0.007808 Iron (Fe3+) + 0.26316 L-Glutamine + 0.26316 L-Glutamate + 0.612638 Glycine + 0.215096 GTP + 48.6015 H2O + 0.094738 L-Histidine + 0.290529 L-Isoleucine + 0.195193 Potassium + 0.450531 L-Leucine + 0.343161 L-Lysine + 0.153686 L-Methionine + 0.008675 Magnesium + 0.000223 5,10-Methylenetetrahydrofolate + 0.000691 Manganese + 0.0001 Menaquinol 8 + 0.001831 Nicotinamide adenine dinucleotide + 0.000447 Nicotinamide adenine dinucleotide phosphate + 0.185265 L-Phenylalanine + 0.221055 L-Proline + 0.000223 Pyridoxal 5'-phosphate + 0.000223 Riboflavin C17H20N4O6 + 0.215792 L-Serine + 0.004338 Sulfate + 0.000223 5,6,7,8-Tetrahydrofolate + 0.000223 Thiamine diphosphate + 0.253687 L-Threonine + 0.056843 L-Tryptophan + 0.137896 L-Tyrosine + 0.1 Undecaprenyl-diphospho-N-acetylmuramoyl-(N-acetylglucosamine)-L-ala-D-glu-meso-2,6-diaminopimeloyl-D-ala-D-ala + 0.144104 UTP + 0.423162 L-Valine + 0.000341 Zinc => 53.95 ADP + 53.95 H+ + 53.9457 Phosphate + 0.773903 Diphosphate